Pathway: Nucleotide metabolism - Sphingomonas panacisoli
KEGG pathway spai01232
Organism: Sphingomonas panacisoli (Prokaryotes > Bacteria > Alphaproteobacteria > Sphingomonas)
Genes are placed on KEGG's reference pathway by orthology. The organism may not use every step.
Only part of this genome's gene assignments is listed here.
Class: Pathway map

[Deoxyribonucleotide biosynthesis, ADP/GDP/CDP/UDP => dATP/dGTP/dCTP/dUTP (module M00053, complete in this genome)]
Step 1: ADP => dADP. dADP + Thioredoxin disulfide + H2O <=> Thioredoxin + ADP (R02017, EC 1.17.4.1). Catalysed by ribonucleoside-diphosphate reductase alpha chain: FPZ24_03810; ribonucleoside-diphosphate reductase beta chain: FPZ24_03785.
Step 2: dADP <=> dATP. ATP + dADP <=> ADP + dATP (R01137, EC 2.7.4.6). Catalysed by nucleoside-diphosphate kinase: FPZ24_08705.
Step 3: New starting compound: GDP => dGDP. dGDP + Thioredoxin disulfide + H2O <=> GDP + Thioredoxin (R02019, EC 1.17.4.1). Catalysed by ribonucleoside-diphosphate reductase alpha chain: FPZ24_03810; ribonucleoside-diphosphate reductase beta chain: FPZ24_03785.
Step 4: dGDP <=> dGTP. ATP + dGDP <=> ADP + dGTP (R01857, EC 2.7.4.6). Catalysed by nucleoside-diphosphate kinase: FPZ24_08705.
Step 5: New starting compound: CDP => dCDP. dCDP + Thioredoxin disulfide + H2O <=> Thioredoxin + CDP (R02024, EC 1.17.4.1). Catalysed by ribonucleoside-diphosphate reductase alpha chain: FPZ24_03810; ribonucleoside-diphosphate reductase beta chain: FPZ24_03785.
Step 6: dCDP <=> dCTP. ATP + dCDP <=> ADP + dCTP (R02326, EC 2.7.4.6). Catalysed by nucleoside-diphosphate kinase: FPZ24_08705.
Step 7: New starting compound: UDP <=> dUDP. dUDP + Thioredoxin disulfide + H2O <=> Thioredoxin + UDP (R02018, EC 1.17.4.1). Catalysed by ribonucleoside-diphosphate reductase alpha chain: FPZ24_03810; ribonucleoside-diphosphate reductase beta chain: FPZ24_03785.
Step 8: dUDP <=> dUTP. ATP + dUDP <=> ADP + dUTP (R02331, EC 2.7.4.6). Catalysed by nucleoside-diphosphate kinase: FPZ24_08705.

[Pyrimidine deoxyribonucleotide biosynthesis, UDP => dTTP (module M00938, complete in this genome)]
Step 1: UDP <=> dUDP. Reaction R02018 (FPZ24_03810, FPZ24_03785), as in step 7 of module M00053.
Step 2: dUDP <=> dUTP. Reaction R02331 (FPZ24_08705), as in step 8 of module M00053.
Step 3: dUTP => dUMP. dUTP + H2O <=> dUMP + Diphosphate (R02100, EC 3.6.1.23). Catalysed by dUTP diphosphatase: FPZ24_05365.
Step 4: dUMP => dTMP. dUMP + 5,10-Methylenetetrahydrofolate <=> Dihydrofolate + dTMP (R02101, EC 2.1.1.45). Catalysed by thymidylate synthase: FPZ24_12470.
Step 5: dTMP => dTDP. ATP + dTMP <=> ADP + dTDP (R02094, EC 2.7.4.9). Catalysed by dTMP kinase: FPZ24_08535.
Step 6: dTDP <=> dTTP. ATP + dTDP <=> ADP + dTTP (R02093, EC 2.7.4.6). Catalysed by nucleoside-diphosphate kinase: FPZ24_08705.

[Guanine ribonucleotide biosynthesis, IMP => GDP,GTP (module M00050, complete in this genome)]
Step 1: IMP => Xanthosine 5'-phosphate. IMP + NAD+ + H2O <=> Xanthosine 5'-phosphate + NADH + H+ (R01130, EC 1.1.1.205). Catalysed by IMP dehydrogenase: guaB (FPZ24_08755).
Step 2: Xanthosine 5'-phosphate => GMP. ATP + Xanthosine 5'-phosphate + Ammonia <=> AMP + Diphosphate + GMP (R01230, EC 6.3.5.2). Catalysed by GMP synthase (glutamine-hydrolysing): guaA (FPZ24_05875), FPZ24_10040. Alternatively: ATP + Xanthosine 5'-phosphate + L-Glutamine + H2O <=> AMP + Diphosphate + GMP + L-Glutamate (R01231, EC 6.3.5.2). Catalysed by GMP synthase (glutamine-hydrolysing): guaA, FPZ24_10040.
Step 3: GMP <=> GDP. ATP + GMP <=> ADP + GDP (R00332, EC 2.7.4.8). Catalysed by guanylate kinase: FPZ24_03410.
Step 4: GDP <=> GTP. ATP + GDP <=> ADP + GTP (R00330, EC 2.7.4.6). Catalysed by nucleoside-diphosphate kinase: FPZ24_08705.

[Pyrimidine ribonucleotide biosynthesis, UMP => UDP/UTP,CDP/CTP (module M00052, complete in this genome)]
Step 1: UMP <=> UDP. ATP + UMP <=> ADP + UDP (R00158, EC 2.7.4.22). Catalysed by uridylate kinase: FPZ24_08455.
Step 2: UDP <=> UTP. ATP + UDP <=> ADP + UTP (R00156, EC 2.7.4.6). Catalysed by nucleoside-diphosphate kinase: FPZ24_08705.
Step 3: UTP => CTP. ATP + UTP + Ammonia <=> ADP + Orthophosphate + CTP (R00571, EC 6.3.4.2). Catalysed by CTP synthase: FPZ24_08985. Alternatively: ATP + UTP + L-Glutamine + H2O <=> ADP + Orthophosphate + CTP + L-Glutamate (R00573, EC 6.3.4.2). Catalysed by CTP synthase: FPZ24_08985.
Step 4: CTP <=> CDP. ATP + CDP <=> ADP + CTP (R00570, EC 2.7.4.6). Catalysed by nucleoside-diphosphate kinase: FPZ24_08705.

[Adenine ribonucleotide biosynthesis, IMP => ADP,ATP (module M00049, complete in this genome)]
Step 1: IMP => N6-(1,2-Dicarboxyethyl)-AMP. GTP + IMP + L-Aspartate <=> GDP + Orthophosphate + N6-(1,2-Dicarboxyethyl)-AMP (R01135, EC 6.3.4.4). Catalysed by adenylosuccinate synthase: FPZ24_15620.
Step 2: N6-(1,2-Dicarboxyethyl)-AMP => AMP. N6-(1,2-Dicarboxyethyl)-AMP <=> Fumarate + AMP (R01083, EC 4.3.2.2). Catalysed by adenylosuccinate lyase: FPZ24_13300.
Step 3: AMP <=> ADP. ATP + AMP <=> 2 ADP (R00127, EC 2.7.4.3). Catalysed by adenylate kinase: FPZ24_05815.
Step 4: ADP <=> ATP. ATP + NDP <=> ADP + Nucleoside triphosphate (R00331, EC 2.7.4.6). Catalysed by nucleoside-diphosphate kinase: FPZ24_08705.

[Further reactions]
  Adenosine => Inosine. Adenosine + H2O <=> Inosine + Ammonia (R01560, EC 3.5.4.4). Catalysed by purine-nucleoside/S-methyl-5'-thioadenosine phosphorylase / adenosine deaminase: pgeF (FPZ24_14055).
  Inosine <=> Hypoxanthine. Inosine + Orthophosphate <=> Hypoxanthine + alpha-D-Ribose 1-phosphate (R01863, EC 2.4.2.1). Catalysed by purine-nucleoside/S-methyl-5'-thioadenosine phosphorylase / adenosine deaminase: pgeF.
  Hypoxanthine => Xanthine. Hypoxanthine + NAD+ + H2O <=> Xanthine + NADH + H+ (R01768, EC 1.17.1.4). Catalysed by xanthine dehydrogenase YagR molybdenum-binding subunit: FPZ24_10725; xanthine dehydrogenase YagS FAD-binding subunit: FPZ24_10720; xanthine dehydrogenase YagT iron-sulfur-binding subunit: paoA (FPZ24_10715).
  Guanosine <=> Guanine. Guanosine + Orthophosphate <=> Guanine + alpha-D-Ribose 1-phosphate (R02147, EC 2.4.2.1). Catalysed by purine-nucleoside/S-methyl-5'-thioadenosine phosphorylase / adenosine deaminase: pgeF.
  AMP => Adenine. AMP + H2O <=> Adenine + D-Ribose 5-phosphate (R00182, EC 3.2.2.4). Catalysed by AMP nucleosidase: FPZ24_09410.
  Adenine => Hypoxanthine. Adenine + H2O <=> Hypoxanthine + Ammonia (R01244, EC 3.5.4.2). Catalysed by adenine deaminase: FPZ24_08380.
  dGTP => Deoxyguanosine. dGTP + H2O <=> Deoxyguanosine + Triphosphate (R01856, EC 3.1.5.1). Catalysed by dGTPase: FPZ24_11145.
  dGMP <=> dGDP. ATP + dGMP <=> ADP + dGDP (R02090, EC 2.7.4.8). Catalysed by guanylate kinase: FPZ24_03410.
  CMP <=> CDP. ATP + CMP <=> ADP + CDP (R00512, EC 2.7.4.25). Catalysed by CMP/dCMP kinase: FPZ24_06100.
  Cytidine => Uridine. Cytidine + H2O <=> Uridine + Ammonia (R01878, EC 3.5.4.5). Catalysed by cytidine deaminase: FPZ24_10130.
  dUMP => dUDP. ATP + dUMP <=> ADP + dUDP (R02098, EC 2.7.4.9). Catalysed by dTMP kinase: FPZ24_08535.
  Deoxyuridine => dUMP. ATP + Deoxyuridine <=> ADP + dUMP (R02099, EC 2.7.1.21). Catalysed by thymidine kinase: FPZ24_00850.
  dCMP <=> dCDP. ATP + dCMP <=> ADP + dCDP (R01665, EC 2.7.4.25). Catalysed by CMP/dCMP kinase: FPZ24_06100.
  Deoxycytidine => Deoxyuridine. Deoxycytidine + H2O <=> Deoxyuridine + Ammonia (R02485, EC 3.5.4.5). Catalysed by cytidine deaminase: FPZ24_10130.
  dCTP => dUTP. dCTP + H2O <=> dUTP + Ammonia (R02325, EC 3.5.4.13). Catalysed by dCTP deaminase: FPZ24_10140.
  Thymidine => dTMP. ATP + Thymidine <=> ADP + dTMP (R01567, EC 2.7.1.21). Catalysed by thymidine kinase: FPZ24_00850.
  dTTP => dTMP. dTTP + H2O <=> dTMP + Diphosphate (R11323, EC 3.6.1.9, 3.6.1.-). Catalysed by nucleoside triphosphate diphosphatase: mazG (FPZ24_08565); nucleoside triphosphate pyrophosphatase: maf (FPZ24_12775).
  Adenosine <=> Adenine. Adenosine + Orthophosphate <=> Adenine + alpha-D-Ribose 1-phosphate (R01561, EC 2.4.2.1). Catalysed by purine-nucleoside/S-methyl-5'-thioadenosine phosphorylase / adenosine deaminase: pgeF.
  ATP => AMP. ATP + H2O <=> AMP + Diphosphate (R00087, EC 3.6.1.9). Catalysed by nucleoside triphosphate diphosphatase: mazG.
  GTP => GMP. GTP + H2O <=> GMP + Diphosphate (R00426, EC 3.6.1.9). Catalysed by nucleoside triphosphate diphosphatase: mazG.
  UTP => UMP. UTP + H2O <=> UMP + Diphosphate (R00662, EC 3.6.1.9, 3.6.1.-). Catalysed by nucleoside triphosphate diphosphatase: mazG; nucleoside triphosphate pyrophosphatase: maf.
  CTP => CMP. CTP + H2O <=> CMP + Diphosphate (R00515, EC 3.6.1.9, 3.6.1.-). Catalysed by nucleoside triphosphate diphosphatase: mazG; nucleoside triphosphate pyrophosphatase: maf.
  XTP => Xanthosine 5'-phosphate. XTP + H2O <=> Xanthosine 5'-phosphate + Diphosphate (R02720, EC 3.6.1.66). Catalysed by XTP/dITP diphosphohydrolase: rdgB (FPZ24_13365).
  dIDP <=> dITP. ATP + dIDP <=> ADP + dITP (R03530, EC 2.7.4.6). Catalysed by nucleoside-diphosphate kinase: FPZ24_08705.
  dITP => 2'-Deoxyinosine 5'-phosphate. dITP + H2O <=> 2'-Deoxyinosine 5'-phosphate + Diphosphate (R03531, EC 3.6.1.66). Catalysed by XTP/dITP diphosphohydrolase: rdgB.
  IDP <=> ITP. ATP + IDP <=> ADP + ITP (R00722, EC 2.7.4.6). Catalysed by nucleoside-diphosphate kinase: FPZ24_08705.
  dAMP <=> dADP. ATP + dAMP <=> ADP + dADP (R01547, EC 2.7.4.3). Catalysed by adenylate kinase: FPZ24_05815.

[Modules complete in this genome]
  Adenine ribonucleotide biosynthesis, IMP => ADP,ATP (M00049)
  Guanine ribonucleotide biosynthesis, IMP => GDP,GTP (M00050)
  Pyrimidine ribonucleotide biosynthesis, UMP => UDP/UTP,CDP/CTP (M00052)
  Deoxyribonucleotide biosynthesis, ADP/GDP/CDP/UDP => dATP/dGTP/dCTP/dUTP (M00053)
  Pyrimidine deoxyribonucleotide biosynthesis, UDP => dTTP (M00938)
